# Metabolic pathways - Corynebacterium genitalium (part 2 of 5)
KEGG pathway cgp01100
Organism: Corynebacterium genitalium (Prokaryotes > Bacteria > Actinomycetota > Corynebacterium)
Derived from the reference map by orthology, which does not show that the pathway is active here.

[C5 isoprenoid biosynthesis, non-mevalonate pathway (module M00096, complete in this genome)]
Step 8: Isopentenyl diphosphate <=> Dimethylallyl diphosphate (R01123, EC 5.3.3.2). Catalysed by isopentenyl-diphosphate Delta-isomerase: idi (KBP53_08470).

[Heme biosynthesis, bacteria, glutamyl-tRNA => coproporphyrin III => heme (module M00926, complete in this genome)]
Step 1: L-Glutamyl-tRNA(Glu) <=> (S)-4-Amino-5-oxopentanoate. L-Glutamyl-tRNA(Glu) + NADPH + H+ <=> (S)-4-Amino-5-oxopentanoate + tRNA(Glu) + NADP+ (R04109, EC 1.2.1.70). Catalysed by glutamyl-tRNA reductase: KBP53_01275.
Step 2: (S)-4-Amino-5-oxopentanoate <=> 5-Aminolevulinate. 5-Aminolevulinate <=> (S)-4-Amino-5-oxopentanoate (R02272, EC 5.4.3.8). Catalysed by glutamate-1-semialdehyde 2,1-aminomutase: hemL (KBP53_01360).
Step 3: 5-Aminolevulinate <=> Porphobilinogen. 2 5-Aminolevulinate <=> Porphobilinogen + 2 H2O (R00036, EC 4.2.1.24). Catalysed by porphobilinogen synthase: hemB (KBP53_01290).
Step 4: Porphobilinogen <=> Hydroxymethylbilane. 4 Porphobilinogen + H2O <=> Hydroxymethylbilane + 4 Ammonia (R00084, EC 2.5.1.61). Catalysed by hydroxymethylbilane synthase: hemC (KBP53_01280).
Step 5: Hydroxymethylbilane <=> Uroporphyrinogen III. Hydroxymethylbilane <=> Uroporphyrinogen III + H2O (R03165, EC 4.2.1.75). Catalysed by uroporphyrinogen III methyltransferase / synthase: KBP53_01285.
Step 6: Uroporphyrinogen III <=> Coproporphyrinogen III. Uroporphyrinogen III <=> Coproporphyrinogen III + 4 CO2 (R03197, EC 4.1.1.37). Catalysed by uroporphyrinogen decarboxylase: hemE (KBP53_01310).
Step 7: Coproporphyrinogen III <=> Coproporphyrin III. Coproporphyrinogen III + 3 Oxygen <=> Coproporphyrin III + 3 Hydrogen peroxide (R04178, EC 1.3.3.15). Catalysed by protoporphyrinogen/coproporphyrinogen III oxidase: KBP53_01315.
Step 8: Coproporphyrin III <=> Fe-coproporphyrin III. Fe-coproporphyrin III + 2 H+ <=> Coproporphyrin III + Fe2+ (R11329, EC 4.99.1.9). Catalysed by protoporphyrin/coproporphyrin ferrochelatase: KBP53_06115.
Step 9: Fe-coproporphyrin III <=> Heme. Fe-coproporphyrin III + 2 Hydrogen peroxide <=> Heme + 2 CO2 + 4 H2O (R11522, EC 1.3.98.5). Catalysed by hydrogen peroxide-dependent heme synthase: KBP53_06775.

[Deoxyribonucleotide biosynthesis, ADP/GDP/CDP/UDP => dATP/dGTP/dCTP/dUTP (module M00053, complete in this genome)]
Step 1: ADP <=> dADP. dADP + Thioredoxin disulfide + H2O <=> Thioredoxin + ADP (R02017, EC 1.17.4.1). Catalysed by ribonucleoside-diphosphate reductase alpha chain: nrdE (KBP53_09265); ribonucleoside-diphosphate reductase beta chain: nrdF (KBP53_09260).
Step 2: dADP <=> dATP. ATP + dADP <=> ADP + dATP (R01137, EC 2.7.4.6). Catalysed by nucleoside-diphosphate kinase: ndk (KBP53_08720).
Step 3: New starting compound: GDP <=> dGDP. dGDP + Thioredoxin disulfide + H2O <=> GDP + Thioredoxin (R02019, EC 1.17.4.1). Catalysed by ribonucleoside-diphosphate reductase alpha chain: nrdE; ribonucleoside-diphosphate reductase beta chain: nrdF.
Step 4: dGDP <=> dGTP. ATP + dGDP <=> ADP + dGTP (R01857, EC 2.7.4.6). Catalysed by nucleoside-diphosphate kinase: ndk.
Step 5: New starting compound: CDP <=> dCDP. dCDP + Thioredoxin disulfide + H2O <=> Thioredoxin + CDP (R02024, EC 1.17.4.1). Catalysed by ribonucleoside-diphosphate reductase alpha chain: nrdE; ribonucleoside-diphosphate reductase beta chain: nrdF.
Step 6: dCDP <=> dCTP. ATP + dCDP <=> ADP + dCTP (R02326, EC 2.7.4.6). Catalysed by nucleoside-diphosphate kinase: ndk.
Step 7: New starting compound: UDP <=> dUDP. dUDP + Thioredoxin disulfide + H2O <=> Thioredoxin + UDP (R02018, EC 1.17.4.1). Catalysed by ribonucleoside-diphosphate reductase alpha chain: nrdE; ribonucleoside-diphosphate reductase beta chain: nrdF.
Step 8: dUDP <=> dUTP. ATP + dUDP <=> ADP + dUTP (R02331, EC 2.7.4.6). Catalysed by nucleoside-diphosphate kinase: ndk.

[Pyrimidine deoxyribonucleotide biosynthesis, UDP => dTTP (module M00938, complete in this genome)]
Step 1: UDP <=> dUDP. Reaction R02018 (nrdE, nrdF), as in step 7 of module M00053.
Step 2: dUDP <=> dUTP. Reaction R02331 (ndk), as in step 8 of module M00053.
Step 3: dUTP <=> dUMP. dUTP + H2O <=> dUMP + Diphosphate (R02100, EC 3.6.1.23). Catalysed by dUTP diphosphatase: dut (KBP53_06805).
Step 4: dUMP <=> dTMP. dUMP + 5,10-Methylenetetrahydrofolate <=> Dihydrofolate + dTMP (R02101, EC 2.1.1.45). Catalysed by thymidylate synthase: KBP53_03460. Alternatively: 5,10-Methylenetetrahydrofolate + dUMP + NADPH + H+ <=> Tetrahydrofolate + dTMP + NADP+ (R06613, EC 2.1.1.148). Catalysed by thymidylate synthase (FAD): thyX (KBP53_07095).
Step 5: dTMP <=> dTDP. ATP + dTMP <=> ADP + dTDP (R02094, EC 2.7.4.9). Catalysed by dTMP kinase: KBP53_02770.
Step 6: dTDP <=> dTTP. ATP + dTDP <=> ADP + dTTP (R02093, EC 2.7.4.6). Catalysed by nucleoside-diphosphate kinase: ndk.

[UDP-MurNAc biosynthesis, Fru-6P => UDP-MurNAc (module M00995, complete in this genome)]
Step 1: D-Fructose 6-phosphate <=> D-Glucosamine 6-phosphate. L-Glutamine + D-Fructose 6-phosphate <=> L-Glutamate + D-Glucosamine 6-phosphate (R00768, EC 2.6.1.16). Catalysed by glutamine---fructose-6-phosphate transaminase (isomerizing): glmS (KBP53_01995).
Step 2: D-Glucosamine 6-phosphate <=> alpha-D-Glucosamine 1-phosphate. alpha-D-Glucosamine 1-phosphate <=> D-Glucosamine 6-phosphate (R02060, EC 5.4.2.10). Catalysed by phosphoglucosamine mutase: glmM (KBP53_01970).
Step 3: alpha-D-Glucosamine 1-phosphate <=> N-Acetyl-alpha-D-glucosamine 1-phosphate. Acetyl-CoA + alpha-D-Glucosamine 1-phosphate <=> CoA + N-Acetyl-alpha-D-glucosamine 1-phosphate (R05332, EC 2.3.1.157). Catalysed by bifunctional UDP-N-acetylglucosamine pyrophosphorylase / glucosamine-1-phosphate N-acetyltransferase: glmU (KBP53_03945).
Step 4: N-Acetyl-alpha-D-glucosamine 1-phosphate <=> UDP-N-acetyl-alpha-D-glucosamine. UTP + N-Acetyl-alpha-D-glucosamine 1-phosphate <=> Diphosphate + UDP-N-acetyl-alpha-D-glucosamine (R00416, EC 2.7.7.23). Catalysed by bifunctional UDP-N-acetylglucosamine pyrophosphorylase / glucosamine-1-phosphate N-acetyltransferase: glmU.
Step 5: UDP-N-acetyl-alpha-D-glucosamine <=> UDP-N-acetyl-3-(1-carboxyvinyl)-D-glucosamine. Phosphoenolpyruvate + UDP-N-acetyl-alpha-D-glucosamine <=> UDP-N-acetyl-3-(1-carboxyvinyl)-D-glucosamine + Orthophosphate (R00660, EC 2.5.1.7). Catalysed by UDP-N-acetylglucosamine 1-carboxyvinyltransferase: murA (KBP53_09395).
Step 6: UDP-N-acetyl-3-(1-carboxyvinyl)-D-glucosamine <=> UDP-N-acetylmuramate. UDP-N-acetylmuramate + NAD+ <=> UDP-N-acetyl-3-(1-carboxyvinyl)-D-glucosamine + NADH + H+ (R03191, EC 1.3.1.98). Catalysed by UDP-N-acetylmuramate dehydrogenase: KBP53_01195. Alternatively: UDP-N-acetylmuramate + NADP+ <=> UDP-N-acetyl-3-(1-carboxyvinyl)-D-glucosamine + NADPH + H+ (R03192, EC 1.3.1.98). Catalysed by UDP-N-acetylmuramate dehydrogenase: KBP53_01195.

[Tryptophan biosynthesis, chorismate => tryptophan (module M00023, complete in this genome)]
Step 1: Chorismate <=> Anthranilate. Chorismate + Ammonia <=> Anthranilate + Pyruvate + H2O (R00985, EC 4.1.3.27). Catalysed by anthranilate synthase component I: KBP53_11085; anthranilate synthase component II: KBP53_11090. Alternatively: Chorismate + L-Glutamine <=> Anthranilate + Pyruvate + L-Glutamate (R00986, EC 4.1.3.27). Catalysed by anthranilate synthase component I: KBP53_11085; anthranilate synthase component II: KBP53_11090.
Step 2: Anthranilate <=> N-(5-Phospho-D-ribosyl)anthranilate. N-(5-Phospho-D-ribosyl)anthranilate + Diphosphate <=> Anthranilate + 5-Phospho-alpha-D-ribose 1-diphosphate (R01073, EC 2.4.2.18). Catalysed by anthranilate phosphoribosyltransferase: trpD (KBP53_11095).
Step 3: N-(5-Phospho-D-ribosyl)anthranilate <=> 1-(2-Carboxyphenylamino)-1-deoxy-D-ribulose 5-phosphate (R03509, EC 5.3.1.24). Catalysed by indole-3-glycerol phosphate synthase / phosphoribosylanthranilate isomerase: trpCF (KBP53_11100); phosphoribosyl isomerase A: priA.
Step 4: 1-(2-Carboxyphenylamino)-1-deoxy-D-ribulose 5-phosphate <=> Indoleglycerol phosphate. 1-(2-Carboxyphenylamino)-1-deoxy-D-ribulose 5-phosphate <=> Indoleglycerol phosphate + CO2 + H2O (R03508, EC 4.1.1.48). Catalysed by indole-3-glycerol phosphate synthase: KBP53_07540; indole-3-glycerol phosphate synthase / phosphoribosylanthranilate isomerase: trpCF.
Step 5: Indoleglycerol phosphate <=> L-Tryptophan. L-Serine + Indoleglycerol phosphate <=> L-Tryptophan + D-Glyceraldehyde 3-phosphate + H2O (R02722, EC 4.2.1.20). Catalysed by tryptophan synthase alpha chain: trpA (KBP53_11110); tryptophan synthase beta chain: trpB (KBP53_11105).

[Glyoxylate cycle (module M00012, complete in this genome)]
Step 1: Acetyl-CoA + Oxaloacetate <=> Citrate. Reaction R00351 (KBP53_03360), as in step 1 of module M00009.
Step 2: Citrate <=> cis-Aconitate. Reaction R01325 (acnA), as in step 2 of module M00009.
Step 3: cis-Aconitate <=> Isocitrate. Reaction R01900 (acnA), as in step 2 of module M00009.
Step 4: Isocitrate <=> Glyoxylate. Isocitrate <=> Succinate + Glyoxylate (R00479, EC 4.1.3.1). Catalysed by isocitrate/methylisocitrate lyase: aceA (KBP53_10980).
Step 5: Acetyl-CoA + Glyoxylate <=> (S)-Malate. (S)-Malate + CoA <=> Acetyl-CoA + H2O + Glyoxylate (R00472, EC 2.3.3.9). Catalysed by malate synthase: KBP53_10975.
Step 6: (S)-Malate <=> Oxaloacetate. Reaction R00342 (KBP53_08795), as in step 10 of module M00009.

[Mycolic acid biosynthesis, meromycolic acid + alpha-carboxyacyl-CoA + trehalose => TMM => TDM/mAGP/GMM (module M00887, complete in this genome)]
Step 1: Very-long-chain acyl-CoA <=> Very-long-chain alpha-carboxyacyl-CoA. ATP + Very-long-chain acyl-CoA + HCO3- <=> ADP + Orthophosphate + Very-long-chain alpha-carboxyacyl-CoA (R13256, EC 6.4.1.-). Catalysed by acetyl-CoA/propionyl-CoA/long-chain acyl-CoA carboxylase, biotin carboxylase, biotin carboxyl carrier protein: KBP53_02450, KBP53_03760; long-chain acyl-CoA carboxylase carboxyl transferase subunit: KBP53_10530; propionyl-CoA/long-chain acyl-CoA carboxylase carboxyl transferase subunit: KBP53_02510; acyl-CoA carboxylase epsilon subunit: KBP53_02505.
Step 2: New starting compound: Meromycolic acid <=> Meromycoloyl-[acp Pks13]. ATP + Meromycolic acid + Acyl-carrier protein <=> AMP + Diphosphate + Meromycoloyl-[acp Pks13] (R13274, EC 6.2.1.-). Catalysed by fatty acyl-AMP ligase FadD32: KBP53_10540.
Step 3: Meromycoloyl-[acp Pks13] + Very-long-chain alpha-carboxyacyl-CoA + alpha,alpha-Trehalose <=> Trehalose mycolic-beta-ketoester. Meromycoloyl-[acp] + Very-long-chain alpha-carboxyacyl-CoA + alpha,alpha-Trehalose <=> Trehalose mycolic-beta-ketoester + CoA + CO2 + Acyl-carrier protein (R13275). Catalysed by polyketide synthase 13: pks13 (KBP53_10535).
Step 4: Trehalose mycolic-beta-ketoester <=> Trehalose monomycolate. Trehalose monomycolate + NADP+ <=> Trehalose mycolic-beta-ketoester + NADPH + H+ (R13276). Catalysed by mycolic acid reductase: cmrA (KBP53_09015).
Step 5: Trehalose monomycolate <=> Trehalose dimycolate. 2 Trehalose monomycolate <=> alpha,alpha-Trehalose + Trehalose dimycolate (R13277, EC 2.3.1.122). Catalysed by diacylglycerol O-acyltransferase / trehalose O-mycolyltransferase / mycolyltransferase Ag85: KBP53_10560.
Step 6: From the product of step 4: Trehalose monomycolate <=> mAGP. Trehalose monomycolate + AGP <=> alpha,alpha-Trehalose + mAGP (R13278, EC 2.3.1.-). Catalysed by diacylglycerol O-acyltransferase / trehalose O-mycolyltransferase / mycolyltransferase Ag85: KBP53_10560.
Step 7: From the product of step 4: Trehalose monomycolate + D-Glucose <=> Glucose monomycolate. Trehalose monomycolate + D-Glucose <=> alpha,alpha-Trehalose + Glucose monomycolate (R13280, EC 2.3.1.-). Catalysed by diacylglycerol O-acyltransferase / trehalose O-mycolyltransferase / mycolyltransferase Ag85: KBP53_10560.

[Ornithine biosynthesis, glutamate => ornithine (module M00028, complete in this genome)]
Step 1: L-Glutamate <=> N-Acetyl-L-glutamate. Acetyl-CoA + L-Glutamate <=> CoA + N-Acetyl-L-glutamate (R00259, EC 2.3.1.1). Catalysed by glutamate N-acetyltransferase / amino-acid N-acetyltransferase: argJ (KBP53_05635); N-acetylglutamate synthase: KBP53_10020.
Step 2: N-Acetyl-L-glutamate <=> N-Acetyl-L-glutamate 5-phosphate. ATP + N-Acetyl-L-glutamate <=> ADP + N-Acetyl-L-glutamate 5-phosphate (R02649, EC 2.7.2.8). Catalysed by acetylglutamate kinase: argB (KBP53_05640).
Step 3: N-Acetyl-L-glutamate 5-phosphate <=> N-Acetyl-L-glutamate 5-semialdehyde. N-Acetyl-L-glutamate 5-semialdehyde + Orthophosphate + NADP+ <=> N-Acetyl-L-glutamate 5-phosphate + NADPH + H+ (R03443, EC 1.2.1.38). Catalysed by N-acetyl-gamma-glutamyl-phosphate reductase: argC (KBP53_05630).
Step 4: N-Acetyl-L-glutamate 5-semialdehyde <=> N-Acetylornithine. N-Acetylornithine + 2-Oxoglutarate <=> N-Acetyl-L-glutamate 5-semialdehyde + L-Glutamate (R02283, EC 2.6.1.11). Catalysed by acetylornithine/N-succinyldiaminopimelate aminotransferase: KBP53_05645.
Step 5: N-Acetylornithine <=> L-Ornithine. N-Acetylornithine + L-Glutamate <=> L-Ornithine + N-Acetyl-L-glutamate (R02282, EC 2.3.1.35). Catalysed by glutamate N-acetyltransferase / amino-acid N-acetyltransferase: argJ.

[Guanine ribonucleotide biosynthesis, IMP => GDP,GTP (module M00050, complete in this genome)]
Step 1: IMP <=> Xanthosine 5'-phosphate. IMP + NAD+ + H2O <=> Xanthosine 5'-phosphate + NADH + H+ (R01130, EC 1.1.1.205). Catalysed by IMP dehydrogenase: guaB (KBP53_02070), KBP53_02075.
Step 2: Xanthosine 5'-phosphate <=> GMP. ATP + Xanthosine 5'-phosphate + Ammonia <=> AMP + Diphosphate + GMP (R01230, EC 6.3.5.2). Catalysed by GMP synthase (glutamine-hydrolysing): guaA (KBP53_02085), KBP53_06135, KBP53_06165. Alternatively: ATP + Xanthosine 5'-phosphate + L-Glutamine + H2O <=> AMP + Diphosphate + GMP + L-Glutamate (R01231, EC 6.3.5.2). Catalysed by GMP synthase (glutamine-hydrolysing): guaA, KBP53_06135, KBP53_06165.
Step 3: GMP <=> GDP. ATP + GMP <=> ADP + GDP (R00332, EC 2.7.4.8). Catalysed by guanylate kinase: gmk (KBP53_06410).
Step 4: GDP <=> GTP. ATP + GDP <=> ADP + GTP (R00330, EC 2.7.4.6). Catalysed by nucleoside-diphosphate kinase: ndk.

[Coenzyme A biosynthesis, pantothenate => CoA (module M00120, complete in this genome)]
Step 1: Pantothenate <=> D-4'-Phosphopantothenate. ATP + Pantothenate <=> ADP + D-4'-Phosphopantothenate (R03018, EC 2.7.1.33). Catalysed by type I pantothenate kinase: coaA (KBP53_04060).
Step 2: D-4'-Phosphopantothenate <=> (R)-4'-Phosphopantothenoyl-L-cysteine. CTP + D-4'-Phosphopantothenate + L-Cysteine <=> CMP + Diphosphate + (R)-4'-Phosphopantothenoyl-L-cysteine (R04231, EC 6.3.2.5). Catalysed by phosphopantothenoylcysteine decarboxylase / phosphopantothenate---cysteine ligase: coaBC (KBP53_06385).
Step 3: (R)-4'-Phosphopantothenoyl-L-cysteine <=> Pantetheine 4'-phosphate. (R)-4'-Phosphopantothenoyl-L-cysteine <=> Pantetheine 4'-phosphate + CO2 (R03269, EC 4.1.1.36). Catalysed by phosphopantothenoylcysteine decarboxylase / phosphopantothenate---cysteine ligase: coaBC.
Step 4: Pantetheine 4'-phosphate <=> Dephospho-CoA. ATP + Pantetheine 4'-phosphate <=> Diphosphate + Dephospho-CoA (R03035, EC 2.7.7.3). Catalysed by pantetheine-phosphate adenylyltransferase: coaD (KBP53_05380).
Step 5: Dephospho-CoA <=> CoA. ATP + Dephospho-CoA <=> ADP + CoA (R00130, EC 2.7.1.24). Catalysed by dephospho-CoA kinase: coaE (KBP53_05500).

[Galactofuranan biosynthesis, decaprenyl phosphate + UDP-GlcNAc (+ dTDP-Rha/UDP-Galf) => GL-5 (module M00888, complete in this genome)]
Step 1: Decaprenol phosphate + UDP-N-acetyl-D-glucosamine <=> GlcNAc-pyrophosphoryldecaprenol. UDP-N-acetyl-D-glucosamine + Decaprenol phosphate <=> UMP + GlcNAc-pyrophosphoryldecaprenol (R12075, EC 2.7.8.35). Catalysed by UDP-GlcNAc:undecaprenyl-phosphate/decaprenyl-phosphate GlcNAc-1-phosphate transferase: KBP53_04845.
Step 2: GlcNAc-pyrophosphoryldecaprenol + dTDP-L-rhamnose <=> Rhamnosyl-N-acetyl-glucosaminyl-decaprenyl diphosphate. dTDP-L-rhamnose + GlcNAc-pyrophosphoryldecaprenol <=> dTDP + Rhamnosyl-N-acetyl-glucosaminyl-decaprenyl diphosphate (R12077, EC 2.4.1.289). Catalysed by N-acetylglucosaminyl-diphospho-decaprenol L-rhamnosyltransferase: KBP53_02705.
Step 3: Rhamnosyl-N-acetyl-glucosaminyl-decaprenyl diphosphate + UDP-alpha-D-galactofuranose <=> Glycolipid 3. UDP-alpha-D-galactofuranose + Rhamnosyl-N-acetyl-glucosaminyl-decaprenyl diphosphate <=> UDP + Glycolipid 3 (R12078, EC 2.4.1.287). Catalysed by rhamnopyranosyl-N-acetylglucosaminyl-diphospho-decaprenol beta-1,3/1,4-galactofuranosyltransferase: KBP53_00525.
Step 4: Glycolipid 3 <=> Glycolipid 4. UDP-alpha-D-galactofuranose + Glycolipid 3 <=> UDP + Glycolipid 4 (R12079, EC 2.4.1.287). Catalysed by rhamnopyranosyl-N-acetylglucosaminyl-diphospho-decaprenol beta-1,3/1,4-galactofuranosyltransferase: KBP53_00525.
Step 5: Glycolipid 4 <=> Glycolipid 5. UDP-alpha-D-galactofuranose + Glycolipid 4 <=> UDP + Glycolipid 5 (R12080, EC 2.4.1.288). Catalysed by galactofuranosylgalactofuranosylrhamnosyl-N-acetylglucosaminyl-diphospho-decaprenol beta-1,5/1,6-galactofuranosyltransferase: KBP53_10580.

[Adenine ribonucleotide biosynthesis, IMP => ADP,ATP (module M00049, complete in this genome)]
Step 1: IMP <=> N6-(1,2-Dicarboxyethyl)-AMP. GTP + IMP + L-Aspartate <=> GDP + Orthophosphate + N6-(1,2-Dicarboxyethyl)-AMP (R01135, EC 6.3.4.4). Catalysed by adenylosuccinate synthase: KBP53_10140.
Step 2: N6-(1,2-Dicarboxyethyl)-AMP <=> AMP. N6-(1,2-Dicarboxyethyl)-AMP <=> Fumarate + AMP (R01083, EC 4.3.2.2). Catalysed by adenylosuccinate lyase: purB.
Step 3: AMP <=> ADP. ATP + AMP <=> 2 ADP (R00127, EC 2.7.4.3). Catalysed by adenylate kinase: KBP53_01845.
Step 4: ADP <=> ATP. ATP + NDP <=> ADP + Nucleoside triphosphate (R00331, EC 2.7.4.6). Catalysed by nucleoside-diphosphate kinase: ndk.

[C1-unit interconversion, prokaryotes (module M00140, complete in this genome)]
Step 1: Tetrahydrofolate <=> 5,10-Methylenetetrahydrofolate. 5,10-Methylenetetrahydrofolate + Glycine + H2O <=> Tetrahydrofolate + L-Serine (R00945, EC 2.1.2.1). Catalysed by glycine hydroxymethyltransferase: KBP53_04065.
Step 2: 5,10-Methylenetetrahydrofolate <=> 5,10-Methenyltetrahydrofolate. 5,10-Methylenetetrahydrofolate + NADP+ <=> 5,10-Methenyltetrahydrofolate + NADPH (R01220, EC 1.5.1.5). Catalysed by methylenetetrahydrofolate dehydrogenase (NADP+) / methenyltetrahydrofolate cyclohydrolase: KBP53_02165.
Step 3: 5,10-Methenyltetrahydrofolate <=> 10-Formyltetrahydrofolate. 5,10-Methenyltetrahydrofolate + H2O <=> 10-Formyltetrahydrofolate + H+ (R01655, EC 3.5.4.9). Catalysed by methylenetetrahydrofolate dehydrogenase (NADP+) / methenyltetrahydrofolate cyclohydrolase: KBP53_02165.
Step 4: 10-Formyltetrahydrofolate <=> Tetrahydrofolate. Tetrahydrofolate + Formate + ATP <=> ADP + Orthophosphate + 10-Formyltetrahydrofolate (R00943, EC 6.3.4.3). Catalysed by formate--tetrahydrofolate ligase: KBP53_06010.

[UDP-Glc biosynthesis, Glc => UDP-Glc (module M00549, complete in this genome)]
Step 1: alpha-D-Glucose <=> alpha-D-Glucose 6-phosphate. Reaction R01786 (KBP53_07930), as in step 1 of module M00001. Alternatively: Reaction R02189 (KBP53_06825), as in step 1 of module M00001.
Step 2: alpha-D-Glucose 6-phosphate <=> D-Glucose 1-phosphate. D-Glucose 1-phosphate <=> alpha-D-Glucose 6-phosphate (R00959, EC 5.4.2.2). Catalysed by phosphoglucomutase: pgm (KBP53_09355).
Step 3: D-Glucose 1-phosphate <=> UDP-glucose. UTP + D-Glucose 1-phosphate <=> Diphosphate + UDP-glucose (R00289, EC 2.7.7.9). Catalysed by UTP--glucose-1-phosphate uridylyltransferase: KBP53_03650.

[Betaine biosynthesis, choline => betaine (module M00555, complete in this genome)]
Step 1: Choline <=> Betaine aldehyde. Choline + Oxygen <=> Betaine aldehyde + Hydrogen peroxide (R01022, EC 1.1.3.17). Catalysed by choline oxidase: KBP53_02465.
Step 2: Betaine aldehyde <=> Betaine. Betaine aldehyde + NAD+ + H2O <=> Betaine + NADH + 2 H+ (R02565, EC 1.2.1.8). Catalysed by betaine-aldehyde dehydrogenase: KBP53_02470. Alternatively: Betaine aldehyde + NADP+ + H2O <=> Betaine + NADPH + 2 H+ (R02566, EC 1.2.1.8). Catalysed by betaine-aldehyde dehydrogenase: KBP53_02470. Alternatively: Betaine aldehyde + Oxygen + H2O <=> Betaine + Hydrogen peroxide (R08211, EC 1.1.3.17). Catalysed by choline oxidase: KBP53_02465.

[Glycine cleavage system (module M00621, complete in this genome)]
Step 1: Glycine + Lipoylprotein <=> [Protein]-S8-aminomethyldihydrolipoyllysine + CO2 (R03425, EC 1.4.4.2). Catalysed by glycine cleavage system P protein (glycine dehydrogenase): gcvP (KBP53_08030).
Step 2: [Protein]-S8-aminomethyldihydrolipoyllysine + Tetrahydrofolate <=> Dihydrolipoylprotein + 5,10-Methylenetetrahydrofolate + Ammonia (R04125, EC 2.1.2.10). Catalysed by glycine cleavage system T protein (aminomethyltransferase): gcvT (KBP53_08035).
Step 3: Dihydrolipoylprotein <=> Lipoylprotein. Dihydrolipoylprotein + NAD+ <=> Lipoylprotein + NADH + H+ (R03815, EC 1.8.1.4). Catalysed by dihydrolipoyl dehydrogenase: lpdA.
Step 4: From the substrate of step 2: Glycine + Tetrahydrofolate <=> Ammonia + 5,10-Methylenetetrahydrofolate. Glycine + Tetrahydrofolate + NAD+ <=> 5,10-Methylenetetrahydrofolate + Ammonia + CO2 + NADH + H+ (R01221, EC 1.4.1.27). Catalysed by glycine cleavage system P protein (glycine dehydrogenase): gcvP; dihydrolipoyl dehydrogenase: lpdA; glycine cleavage system T protein (aminomethyltransferase): gcvT; glycine cleavage system H protein: gcvH (KBP53_08040).

[Galactose degradation, Leloir pathway, galactose => alpha-D-glucose-1P (module M00632, complete in this genome)]
Step 1: D-Galactose <=> alpha-D-Galactose (R10619, EC 5.1.3.3). Catalysed by aldose 1-epimerase: KBP53_01350.
Step 2: alpha-D-Galactose <=> alpha-D-Galactose 1-phosphate. ATP + alpha-D-Galactose <=> ADP + alpha-D-Galactose 1-phosphate (R01092, EC 2.7.1.6). Catalysed by galactokinase: galK (KBP53_01330), KBP53_08165.
Step 3: alpha-D-Galactose 1-phosphate + UDP-glucose <=> UDP-alpha-D-galactose + D-Glucose 1-phosphate. UDP-glucose + alpha-D-Galactose 1-phosphate <=> D-Glucose 1-phosphate + UDP-alpha-D-galactose (R00955, EC 2.7.7.12). Catalysed by UDPglucose--hexose-1-phosphate uridylyltransferase: galT (KBP53_01335).
Step 4: UDP-alpha-D-galactose <=> UDP-glucose. UDP-glucose <=> UDP-alpha-D-galactose (R00291, EC 5.1.3.2). Catalysed by UDP-glucose 4-epimerase: KBP53_05090, galE (KBP53_06875).

[Leucine biosynthesis, 2-oxoisovalerate => 2-oxoisocaproate (module M00432, complete in this genome)]
Step 1: 3-Methyl-2-oxobutanoic acid + Acetyl-CoA <=> alpha-Isopropylmalate. alpha-Isopropylmalate + CoA <=> Acetyl-CoA + 3-Methyl-2-oxobutanoic acid + H2O (R01213, EC 2.3.3.13). Catalysed by 2-isopropylmalate synthase: leuA (KBP53_00760).
Step 2: alpha-Isopropylmalate => (2R,3S)-3-Isopropylmalate. alpha-Isopropylmalate <=> 2-Isopropylmaleate + H2O (R03968, EC 4.2.1.33). Catalysed by 3-isopropylmalate/(R)-2-methylmalate dehydratase large subunit: leuC (KBP53_05320); 3-isopropylmalate/(R)-2-methylmalate dehydratase small subunit: leuD (KBP53_05325). Then: (2R,3S)-3-Isopropylmalate <=> 2-Isopropylmaleate + H2O (R04001, EC 4.2.1.33). Catalysed by 3-isopropylmalate/(R)-2-methylmalate dehydratase large subunit: leuC; 3-isopropylmalate/(R)-2-methylmalate dehydratase small subunit: leuD.
Step 3: (2R,3S)-3-Isopropylmalate <=> 4-Methyl-2-oxopentanoate. (2R,3S)-3-Isopropylmalate + NAD+ <=> (2S)-2-Isopropyl-3-oxosuccinate + NADH + H+ (R04426, EC 1.1.1.85). Catalysed by 3-isopropylmalate dehydrogenase: KBP53_05225. Then: 4-Methyl-2-oxopentanoate + CO2 <=> (2S)-2-Isopropyl-3-oxosuccinate (R01652). Non-enzymatic.

[dTDP-L-Rha biosynthesis, Glc-1P => dTDP-L-Rha (module M00793, complete in this genome)]
Step 1: D-Glucose 1-phosphate <=> dTDP-glucose. dTTP + D-Glucose 1-phosphate <=> Diphosphate + dTDP-glucose (R02328, EC 2.7.7.24). Catalysed by glucose-1-phosphate thymidylyltransferase: rfbA (KBP53_01060).
Step 2: dTDP-glucose <=> dTDP-4-oxo-6-deoxy-D-glucose. dTDP-glucose <=> dTDP-4-oxo-6-deoxy-D-glucose + H2O (R06513, EC 4.2.1.46). Catalysed by dTDP-glucose 4,6-dehydratase: rfbB (KBP53_01090).
Step 3: dTDP-4-oxo-6-deoxy-D-glucose <=> dTDP-4-dehydro-beta-L-rhamnose (R06514, EC 5.1.3.13). Catalysed by dTDP-4-dehydrorhamnose 3,5-epimerase/reductase: KBP53_01070.
Step 4: dTDP-4-dehydro-beta-L-rhamnose <=> dTDP-L-rhamnose. dTDP-L-rhamnose + NADP+ <=> dTDP-4-dehydro-beta-L-rhamnose + NADPH + H+ (R02777, EC 1.1.1.133). Catalysed by dTDP-4-dehydrorhamnose 3,5-epimerase/reductase: KBP53_01070.

[Lipoic acid biosynthesis, plants and bacteria, octanoyl-ACP => dihydrolipoyl-E2/H (module M00881, complete in this genome)]
Step 1: Octanoyl-[acp] <=> [Lipoyl-carrier protein E2]-N6-octanoyl-L-lysine. Octanoyl-[acp] + Lipoyl-carrier protein E2 <=> [Lipoyl-carrier protein E2]-N6-octanoyl-L-lysine + Acyl-carrier protein (R12427, EC 2.3.1.181). Catalysed by lipoyl(octanoyl) transferase: lipB (KBP53_08045).
Step 2: [Lipoyl-carrier protein E2]-N6-octanoyl-L-lysine <=> Enzyme N6-(dihydrolipoyl)lysine. [Lipoyl-carrier protein E2]-N6-octanoyl-L-lysine + [Fe-S] cluster scaffold protein carrying a [4Fe-4S]2+ cluster + 2 S-Adenosyl-L-methionine + 2 Reduced [2Fe-2S] ferredoxin + 8 H+ <=> Enzyme N6-(dihydrolipoyl)lysine + [Fe-S] cluster scaffold protein + 2 Hydrogen sulfide + 4 Fe2+ + 2 L-Methionine + 2 5'-Deoxyadenosine + 2 Oxidized [2Fe-2S] ferredoxin (R12423, EC 2.8.1.8). Catalysed by lipoyl synthase: lipA (KBP53_08050).
Step 3: From the substrate of step 1: Octanoyl-[acp] <=> [Glycine cleavage system H]-N6-octanoyl-L-lysine. Octanoyl-[acp] + Glycine cleavage system H <=> [Glycine cleavage system H]-N6-octanoyl-L-lysine + Acyl-carrier protein (R12428, EC 2.3.1.181). Catalysed by lipoyl(octanoyl) transferase: lipB.
Step 4: [Glycine cleavage system H]-N6-octanoyl-L-lysine <=> Dihydrolipoylprotein. [Glycine cleavage system H]-N6-octanoyl-L-lysine + [Fe-S] cluster scaffold protein carrying a [4Fe-4S]2+ cluster + 2 S-Adenosyl-L-methionine + 2 Reduced [2Fe-2S] ferredoxin + 8 H+ <=> Dihydrolipoylprotein + [Fe-S] cluster scaffold protein + 2 Hydrogen sulfide + 4 Fe2+ + 2 L-Methionine + 2 5'-Deoxyadenosine + 2 Oxidized [2Fe-2S] ferredoxin (R12424, EC 2.8.1.8). Catalysed by lipoyl synthase: lipA.

[Serine biosynthesis, glycerate-3P => serine (module M00020, complete in this genome)]
Step 1: 3-Phospho-D-glycerate <=> 3-Phosphonooxypyruvate. 3-Phospho-D-glycerate + NAD+ <=> 3-Phosphonooxypyruvate + NADH + H+ (R01513, EC 1.1.1.95). Catalysed by D-3-phosphoglycerate dehydrogenase / 2-oxoglutarate reductase: serA (KBP53_05210).
Step 2: 3-Phosphonooxypyruvate <=> O-Phospho-L-serine. O-Phospho-L-serine + 2-Oxoglutarate <=> 3-Phosphonooxypyruvate + L-Glutamate (R04173, EC 2.6.1.52). Catalysed by phosphoserine aminotransferase: serC (KBP53_03355).
Step 3: O-Phospho-L-serine <=> L-Serine. O-Phospho-L-serine + H2O <=> L-Serine + Orthophosphate (R00582, EC 3.1.3.3). Catalysed by phosphoserine phosphatase: serB (KBP53_09140).

[C10-C20 isoprenoid biosynthesis, bacteria (module M00364, complete in this genome)]
Step 1: Dimethylallyl diphosphate + Isopentenyl diphosphate <=> Geranyl diphosphate. Dimethylallyl diphosphate + Isopentenyl diphosphate <=> Diphosphate + Geranyl diphosphate (R01658, EC 2.5.1.1). Catalysed by geranylgeranyl diphosphate synthase, type I: KBP53_07895.
Step 2: Geranyl diphosphate + Isopentenyl diphosphate <=> trans,trans-Farnesyl diphosphate. Geranyl diphosphate + Isopentenyl diphosphate <=> Diphosphate + trans,trans-Farnesyl diphosphate (R02003, EC 2.5.1.10). Catalysed by geranylgeranyl diphosphate synthase, type I: KBP53_07895.
Step 3: trans,trans-Farnesyl diphosphate + Isopentenyl diphosphate <=> Geranylgeranyl diphosphate. trans,trans-Farnesyl diphosphate + Isopentenyl diphosphate <=> Diphosphate + Geranylgeranyl diphosphate (R02061, EC 2.5.1.29). Catalysed by geranylgeranyl diphosphate synthase, type I: KBP53_07895.

[Proline biosynthesis, glutamate => proline (module M00015, complete in this genome)]
Step 1: L-Glutamate <=> L-Glutamyl 5-phosphate. ATP + L-Glutamate <=> ADP + L-Glutamyl 5-phosphate (R00239, EC 2.7.2.11). Catalysed by glutamate 5-kinase: proB (KBP53_08660).
Step 2: L-Glutamyl 5-phosphate <=> L-Glutamate 5-semialdehyde. L-Glutamate 5-semialdehyde + Orthophosphate + NADP+ <=> L-Glutamyl 5-phosphate + NADPH + H+ (R03313, EC 1.2.1.41). Catalysed by glutamate-5-semialdehyde dehydrogenase: KBP53_08650.
Step 3: L-Glutamate 5-semialdehyde <=> (S)-1-Pyrroline-5-carboxylate. L-Glutamate 5-semialdehyde <=> (S)-1-Pyrroline-5-carboxylate + H2O (R03314). Non-enzymatic.
Step 4: (S)-1-Pyrroline-5-carboxylate <=> L-Proline. L-Proline + NADP+ <=> (S)-1-Pyrroline-5-carboxylate + NADPH + H+ (R01251, EC 1.5.1.2). Catalysed by pyrroline-5-carboxylate reductase: proC (KBP53_01250).

[Arginine biosynthesis, ornithine => arginine (module M00844, complete in this genome)]
Step 1: Carbamoyl phosphate + L-Ornithine <=> L-Citrulline. Carbamoyl phosphate + L-Ornithine <=> Orthophosphate + L-Citrulline (R01398, EC 2.1.3.3). Catalysed by ornithine carbamoyltransferase: argF (KBP53_05650).
Step 2: L-Citrulline + L-Aspartate <=> N-(L-Arginino)succinate. ATP + L-Citrulline + L-Aspartate <=> AMP + Diphosphate + N-(L-Arginino)succinate (R01954, EC 6.3.4.5). Catalysed by argininosuccinate synthase: KBP53_05660.
Step 3: N-(L-Arginino)succinate <=> L-Arginine + Fumarate. N-(L-Arginino)succinate <=> Fumarate + L-Arginine (R01086, EC 4.3.2.1). Catalysed by argininosuccinate lyase: argH (KBP53_05665).

[GDP-Man biosynthesis, Fru-6P => GDP-Man (module M01000, complete in this genome)]
Step 1: D-Fructose 6-phosphate <=> D-Mannose 6-phosphate. D-Mannose 6-phosphate <=> D-Fructose 6-phosphate (R00772, EC 5.3.1.8). Catalysed by mannose-6-phosphate isomerase: manA (KBP53_02750), manA (KBP53_03805).
Step 2: D-Mannose 6-phosphate <=> D-Mannose 1-phosphate (R01818, EC 5.4.2.8). Catalysed by phosphomannomutase: KBP53_02740.
Step 3: D-Mannose 1-phosphate <=> GDP-mannose. GTP + D-Mannose 1-phosphate <=> Diphosphate + GDP-mannose (R00885, EC 2.7.7.13). Catalysed by mannose-1-phosphate guanylyltransferase: KBP53_02710.

[Cysteine biosynthesis, serine => cysteine (module M00021, complete in this genome)]
Step 1: L-Serine <=> O-Acetyl-L-serine. L-Serine + Acetyl-CoA <=> O-Acetyl-L-serine + CoA (R00586, EC 2.3.1.30). Catalysed by serine O-acetyltransferase: cysE (KBP53_09410).
Step 2: O-Acetyl-L-serine + Hydrogen sulfide <=> L-Cysteine. O-Acetyl-L-serine + Hydrogen sulfide <=> L-Cysteine + Acetate (R00897, EC 2.5.1.47). Catalysed by cysteine synthase: cysK (KBP53_09405).

[Phosphate acetyltransferase-acetate kinase pathway, acetyl-CoA => acetate (module M00579, complete in this genome)]
Step 1: Acetyl-CoA <=> Acetyl phosphate. Acetyl-CoA + Orthophosphate <=> CoA + Acetyl phosphate (R00230, EC 2.3.1.8). Catalysed by phosphate acetyltransferase: pta (KBP53_10085).
Step 2: Acetyl phosphate <=> Acetate. ATP + Acetate <=> ADP + Acetyl phosphate (R00315, EC 2.7.2.1). Catalysed by acetate kinase: KBP53_10080.

[Heme biosynthesis, plants and bacteria, glutamate => heme (module M00121, partly present)]
Step 1: L-Glutamate <=> L-Glutamyl-tRNA(Glu). tRNA(Glu) + L-Glutamate + ATP <=> L-Glutamyl-tRNA(Glu) + Diphosphate + AMP (R05578, EC 6.1.1.17). Catalysed by glutamyl-tRNA synthetase: gluQRS (KBP53_00665), gltX (KBP53_05255).
